Pathway: Glyoxylate and dicarboxylate metabolism - Bacillus sp. WR11
KEGG pathway bawr00630
Organism: Bacillus sp. WR11 (Prokaryotes > Bacteria > Bacilli > Bacillus)
The steps and any description are KEGG's general ones. This genome's genes are matched to them by orthology.
Only part of this genome's gene assignments is listed here.
Class: Metabolism > Carbohydrate metabolism

Reactions
- Glycolate + Oxygen <=> Glyoxylate + Hydrogen peroxide (R00475, EC 1.1.3.15). Catalysed by glycolate dehydrogenase FAD-linked subunit: glcD (D9C22_15345).
- Hydrogen peroxide => Oxygen. 2 Hydrogen peroxide <=> Oxygen + 2 H2O (R00009, EC 1.11.1.6). Catalysed by catalase: D9C22_04735.
- Glycine => Ammonia. Glycine + Tetrahydrofolate + NAD+ <=> 5,10-Methylenetetrahydrofolate + Ammonia + CO2 + NADH + H+ (R01221, EC 1.4.1.27). Catalysed by dihydrolipoyl dehydrogenase: lpdA (D9C22_04295), lpdA (D9C22_07850), lpdA (D9C22_12820); glycine cleavage system T protein (aminomethyltransferase): gcvT (D9C22_13080).
- Acetyl-CoA + Oxaloacetate <=> Citrate. Citrate + CoA <=> Acetyl-CoA + H2O + Oxaloacetate (R00351, EC 2.3.3.5). Catalysed by 2-methylcitrate synthase: D9C22_15575.
- (S)-Malate <=> Oxaloacetate. (S)-Malate + NAD+ <=> Oxaloacetate + NADH + H+ (R00342, EC 1.1.1.37). Catalysed by malate dehydrogenase: mdh (D9C22_15565).
- Formate <=> CO2. Formate + NAD+ <=> H+ + CO2 + NADH (R00519, EC 1.17.1.9). Catalysed by formate dehydrogenase major subunit: D9C22_14565.
- Glycolate => Glyoxylate. Glycolate + Acceptor <=> Glyoxylate + Reduced acceptor (R00476, EC 1.1.99.14). Catalysed by glycolate dehydrogenase FAD-linked subunit: glcD.
- L-Glutamate => L-Glutamine. ATP + L-Glutamate + Ammonia <=> ADP + Orthophosphate + L-Glutamine (R00253, EC 6.3.1.2). Catalysed by glutamine synthetase: glnA (D9C22_09320).
- 4-Hydroxy-2-oxoglutarate <=> Pyruvate + Glyoxylate (R00470, EC 4.1.3.42). Catalysed by 2-dehydro-3-deoxyphosphogluconate aldolase / (4S)-4-hydroxy-2-oxoglutarate aldolase: eda (D9C22_11815).
- N-Formylderivatives => Formate. 10-Formyltetrahydrofolate + H2O <=> Formate + Tetrahydrofolate (R00944, EC 3.5.1.10). Catalysed by formyltetrahydrofolate deformylase: purU (D9C22_07060).
